Organism: Escherichia coli
Category: Metabolic

## Summary
Phospholipids are membrane components in E. coli. The major phospholipids of E. coli are phosphatidylethanolamine, phosphatidylglycerol and cardiolipin. All phospholipids contain sn-glycerol-3-phosphate esterified with fatty acids at the sn-1 and sn-2 positions. The reaction starts from a glycerone phosphate (dihydroxyacetone phosphate) produced in glycolysis. The glycerone phosphate is transformed to a sn-glycerol 3-phosphate (glycerol 3 phosphate) by NADPH driven glycerol-3-phosphate dehydrogenase. Sn-glycerol 3-phosphate is transformed to a 1-acyl-sn-glycerol 3-phosphate(1-oleyl-2-lyso-phosphatidate , 1-palmitoylglycerol 3-phosphate , 1-stearoyl-sn-glycerol 3-phosphate). This can be achieve by a sn-glycerol-3-phosphate 1-0-acyltransferase that interacts either with a long-chain acyl-CoA or with an acyl-[acp]. The 1-acyl-sn-glycerol 3-phosphate is transformed into a 1,2-diacyl-sn-glycerol 3-phosphate through a 1-acylglycerol-3-phosphate O-acyltransferase. This compound is then converted into a CPD-diacylglycerol through a CTP (phosphatidate cytididyltransferase. CPD-diacylglycerol can be transformed either to a L-1-phosphatidylserine or a L-1-phosphatidylglycerol-phosphate through a phosphatidylserine synthase or a phosphatidylglycerophosphate synthase respectively. The L-1-phosphatidylserine transforms into L-1-phosphatidylethanolamine through a phosphatidylserine decarboxylase, o the other hand L-1-phosphatidylglycerol-phosphate gets transformed into a L-1-phosphatidyl-glycerol through a phosphatidylglycerophosphatase. These 2 products combines produce a cardiolipin and a ethanolamine. The L-1 phosphatidyl-glycerol can also interact with cardiolipin synthase resulting in a glycerol and a cardiolipin.

## References
PMID 26443744

Pathway: Phospholipid Biosynthesis CL(10:0/18:0/18:0/20:1(11Z)) (PW757188)